filtered-Reactions.tbl (DriesClose/Validation-PaRMMoSaHN): UDP-N-acetyl-D-glucosamine biosynthesis II
Organism: an organism or community that the file does not name
12 reactions and 6 genes.

1. ATP:D-glucose 6-phosphotransferase (rxn00216_c0), EC 2.7.1.1, 2.7.1.2
   D-Glucose + ATP => H+ + ADP + D-glucose-6-phosphate  (cytosol)
   Genes: EABAIN_11245

2. D-glucose-6-phosphate aldose-ketose-isomerase (rxn00558_c0), EC 5.3.1.9
   D-glucose-6-phosphate <=> D-fructose-6-phosphate  (cytosol)
   Genes: EABAIN_11900

3. L-glutamine:D-fructose-6-phosphate isomerase (deaminating) (rxn00555_c0), EC 2.6.1.16, 5.3.1.19
   L-Glutamine + D-fructose-6-phosphate <=> L-Glutamate + D-Glucosamine phosphate  (cytosol)
   Genes: EABAIN_05665

4. L-glutamine:D-fructose-6-phosphate isomerase (deaminating) (rxn15064_c0), EC 2.6.1.16, 5.3.1.19
   L-Glutamine + 6-O-phosphonato-beta-D-fructofuranose <=> L-Glutamate + D-Glucosamine phosphate  (cytosol)
   Genes: EABAIN_05665

5. Acetyl-CoA:D-glucosamine-6-phosphate N-acetyltransferase (rxn01483_c0), EC 2.3.1.4
   Acetyl-CoA + D-Glucosamine phosphate => H+ + CoA + N-Acetyl-D-glucosamine 6-phosphate  (cytosol)
   Genes: EABAIN_00450

6. N-Acetyl-D-glucosamine 1-phosphate 1,6-phosphomutase (rxn01505_c0), EC 5.4.2.3, 2.7.5.2
   N-Acetyl-D-glucosamine 6-phosphate <=> N-Acetyl-D-glucosamine1-phosphate  (cytosol)
   Genes: EABAIN_02335

7. UTP:N-acetyl-alpha-D-glucosamine-1-phosphate uridylyltransferase (rxn00293_c0), EC 2.7.7.23
   UTP + N-Acetyl-D-glucosamine1-phosphate <=> PPi + UDP-N-acetylglucosamine  (cytosol)
   Genes: EABAIN_10535

8. beta-D-Glucose 6-phosphate ketol-isomerase (rxn02380_c0), EC 5.3.1.9
   beta-D-Glucose 6-phosphate <=> D-fructose-6-phosphate  (cytosol)
   Genes: EABAIN_11900

9. alpha-D-Glucose 6-phosphate ketol-isomerase (rxn01977_c0), EC 5.3.1.9
   D-glucose-6-phosphate <=> beta-D-Glucose 6-phosphate  (cytosol)
   Genes: EABAIN_11900

10. ATP:beta-D-glucose 6-phosphotransferase (rxn01169_c0), EC 2.7.1.1, 2.7.1.2
   beta-D-Glucose + ATP => H+ + ADP + beta-D-Glucose 6-phosphate  (cytosol)
   Genes: EABAIN_11245

11. ATP:alpha-D-glucose 6-phosphotransferase (rxn15249_c0), EC 2.7.1.1, 2.7.1.2
   ATP + ALPHA-D-GLUCOSE => H+ + ADP + 6-O-phosphonato-alpha-D-glucopyranose  (cytosol)
   Genes: EABAIN_11245

12. alpha-D-Glucose 6-phosphate ketol-isomerase (rxn15364_c0), EC 5.3.1.9
   6-O-phosphonato-alpha-D-glucopyranose <=> 6-O-phosphonato-beta-D-fructofuranose  (cytosol)
   Genes: EABAIN_11900

Genes: EABAIN_11245, EABAIN_10535, EABAIN_05665, EABAIN_11900, EABAIN_00450, EABAIN_02335